One subsystem of EMBL GEMs Corynebacterium provencense SN15, a genome-scale metabolic model of Corynebacterium provencense SN15: 3 reactions and 5 genes.
The model file names no subsystems; reactions are grouped by the subsystem or pathway that their identifiers have in BiGG, VMH, KEGG or MetaCyc, so a group may be only a fragment of its pathway.

1. Pyridoxal-5-phosphate synthase
   Glyceraldehyde 3-phosphate + L-Glutamine + Alpha-D-Ribose 5-phosphate -> L-Glutamate + H+ + 3 H2O + Phosphate + Pyridoxal 5'-phosphate  (cytosol)
   Genes: WP_066589922.1 and WP_066589924.1

2. Ornithine transacetylase, EC 2.3.1.35
   N2-Acetyl-L-ornithine + L-Glutamate <-> N-Acetyl-L-glutamate + Ornithine  (cytosol)
   Genes: WP_066589940.1 or WP_078057055.1

3. PUTA3, EC 1.2.1.88
   L-Glutamate 5-semialdehyde + H2O + NAD+ -> L-Glutamate + 2 H+ + NADH  (cytosol)
   Genes: WP_078057164.1

Genes: WP_066589940.1, WP_078057055.1, WP_066589922.1, WP_066589924.1, WP_078057164.1

Subsystem: Amino Acid Metabolism